One subsystem of GCA_000018045.1 (dienerlab/2026_strain_course), a genome-scale metabolic model of an organism or community that the file does not name: 9 reactions and 13 genes.

reaction | equation | compartment | EC | gene rule | PMID
L-serine ammonia-lyase | L-Serine => Pyruvate + NH3 | cytosol | 4.3.1.19 | CP000822_1_3756 or CP000822_1_92 | -
ATP:acetate phosphotransferase | ATP + Acetate <=> ADP + Acetylphosphate | cytosol | 2.7.2.15, 2.7.2.1 | CP000822_1_276 or CP000822_1_277 or CP000822_1_3754 or CP000822_1_413 or CP000822_1_649 or CP000822_1_937 | -
L-threonine ammonia-lyase (2-oxobutanoate-forming) | L-Threonine => NH3 + 2-Oxobutyrate | cytosol | 4.3.1.19 | CP000822_1_3756 or CP000822_1_92 | -
propanoyl-CoA:formate C-propanoyltransferase | CoA + 2-Oxobutyrate => Formate + Propionyl-CoA | cytosol | 2.3.1.-, 2.3.1.54 | CP000822_1_1794 or CP000822_1_3753 | -
propanoyl-CoA:phosphate propanoyltransferase | Phosphate + Propionyl-CoA <=> CoA + Propionyl phosphate | cytosol | 2.3.1.222 | CP000822_1_279 or CP000822_1_412 or CP000822_1_659 | -
ATP:propanoate phosphotransferase | ATP + Propionate <=> ADP + Propionyl phosphate | cytosol | 2.7.2.15, 2.7.2.1 | CP000822_1_276 or CP000822_1_277 or CP000822_1_3754 or CP000822_1_413 or CP000822_1_649 or CP000822_1_937 | -
ATP:butanoate 1-phosphotransferase | ATP + Butyrate <=> ADP + Butanoylphosphate | cytosol | 2.7.2.7, 2.7.2.1, 2.7.2.15, 2.7.2.14 | CP000822_1_276 or CP000822_1_277 | -
ATP:branched-chain-fatty-acid 1-phosphotransferase | H+ + ATP + Isobutyrate <=> ADP + 2-Methylpropionyl phosphate | cytosol | 2.7.2.7, 2.7.2.1, 2.7.2.15, 2.7.2.14 | CP000822_1_276 or CP000822_1_277 | -
2-iminopropanoate deaminase | H2O + 2-iminiopropanoate => Pyruvate + NH3 | cytosol | 3.5.99.10 | - | -

Subsystem: L-threonine degradation I